One carbon pool by folate in Lacticaseibacillus rhamnosus
Subsystem of Lactobacillus rhamnosus strain Lrh45 (Tjmoutinho/Lactobacillus), a genome-scale metabolic model of Lacticaseibacillus rhamnosus. It holds 11 reactions and 7 genes.
The model file names no subsystems; reactions are grouped by the subsystem or pathway that their identifiers have in BiGG, VMH, KEGG or MetaCyc, so a group may be only a fragment of its pathway.

1. 5-methyltetrahydrofolate:NADP+ oxidoreductase, EC 1.5.1.20
   NADP + 5-Methyltetrahydrofolate <-> NADPH + H+ + 5-10-Methylenetetrahydrofolate  (cytosol)
   Genes: 47715_._174_._peg_._2762

2. 5,10-methylenetetrahydrofolate:NADP+ oxidoreductase, EC 1.5.1.5
   NADP + 5-10-Methylenetetrahydrofolate <-> NADPH + 5-10-Methenyltetrahydrofolate  (cytosol)
   Genes: 47715_._174_._peg_._2856 and 47715_._174_._peg_._2856

3. 5,10-Methenyltetrahydrofolate 5-hydrolase(decyclizing), EC 3.5.4.9
   H2O + 5-10-Methenyltetrahydrofolate <-> H+ + 10-Formyltetrahydrofolate  (cytosol)
   Genes: 47715_._174_._peg_._923 or (47715_._174_._peg_._2856 and 47715_._174_._peg_._2856)

4. Formate:tetrahydrofolate ligase (ADP-forming), EC 6.3.4.3
   ATP + Formate + Tetrahydrofolate <-> ADP + Phosphate + 10-Formyltetrahydrofolate  (cytosol)
   Genes: 47715_._174_._peg_._923

5. rxn03005, EC 2.1.2.2
   2 H+ + Tetrahydrofolate + N-Formyl-GAR <-> H2O + 5-10-Methenyltetrahydrofolate + GAR  (cytosol)
   Genes: 47715_._174_._peg_._3579

6. S-Aminomethyldihydrolipoylprotein:(6S)-tetrahydrofolate aminomethyltransferase (ammonia-forming), EC 2.1.2.10
   H2O + 5-10-Methenyltetrahydrofolate <-> H+ + 5-Formyltetrahydrofolate  (cytosol)
   Genes: 47715_._174_._peg_._3579

7. 5-Formyltetrahydrofolate:L-glutamate N-formiminotransferase, EC 2.1.2.5
   L-Glutamate + 5-Formyltetrahydrofolate <-> H+ + Tetrahydrofolate + N-Formyl-L-glutamate  (cytosol)
   Genes: 47715_._174_._peg_._1380

8. 5,6,7,8-Tetrahydrofolate:NADP+ oxidoreductase, EC 1.5.1.3
   NADP + Tetrahydrofolate <-> NADPH + H+ + Dihydrofolate  (cytosol)
   Genes: 47715_._174_._peg_._3686

9. Dihydrofolate:NADP+ oxidoreductase, EC 1.5.1.3
   NADP + Dihydrofolate <-> NADPH + H+ + Folate  (cytosol)
   Genes: 47715_._174_._peg_._3686

10. 5-Formyltetrahydrofolate cyclo-ligase (ADP-forming), EC 6.3.3.2
   ATP + 5-Formyltetrahydrofolate -> ADP + Phosphate + 5-10-Methenyltetrahydrofolate  (cytosol)
   Genes: 47715_._174_._peg_._938

11. 5-methyltetrahydrofolate:NAD+ oxidoreductase, EC 1.5.1.20
   NAD + 5-Methyltetrahydrofolate <-> NADH + H+ + 5-10-Methylenetetrahydrofolate  (cytosol)
   Genes: 47715_._174_._peg_._2762

Genes: 47715_._174_._peg_._2762, 47715_._174_._peg_._2856, 47715_._174_._peg_._1380, 47715_._174_._peg_._923, 47715_._174_._peg_._938, 47715_._174_._peg_._3579, 47715_._174_._peg_._3686